AGORA2 Escherichia coli PA25, a genome-scale metabolic model of Escherichia coli PA25: subsystems with one or two reactions

Carbon fixation pathways in prokaryotes
1. 3-Hydroxypropionyl-CoA hydro-lyase (3HPCOAHL)
   3-hydroxypropanoyl-CoA(4-) ⇌ H2O + acryloyl-CoA(4-)  (cytosol)
   Genes: ECPA25_RS03740 or ECPA25_RS11560

Benzoate degradation
1. 3-oxoadipyl-CoA thiolase (3OXCOAT), EC 2.3.1.174
   CoA + 3-Oxoadipyl-CoA → Acetyl-CoA + Succinyl-CoA  (cytosol)

Aminobenzoate degradation
1. 4-Nitrophenyl phosphate phosphohydrolase (4NTPPH2), EC 3.1.3.1, 3.1.3.2, 3.1.3.41
   4-nitrophenyl phosphate(2-) + H2O → H+ + phosphate + 4-Hydroxynitrobenzene, p-Nitrophenol  (cytosol)
   Genes: ECPA25_RS23835
2. Acylamide aminohydrolase (BZAMAH), EC 3.5.1.4
   Benzamide + H2O → benzoate + Ammonium  (cytosol)
   Genes: ECPA25_RS24660

Beta-alanine metabolism
1. Aminobutyraldehyde Dehydrogenase (ABUTD), EC 1.2.1.-, 1.2.1.19, 1.2.1.3
   4-Aminobutanal + H2O + NAD+ → 4-Aminobutanoate + 2 H+ + NADH  (cytosol)
   Genes: ECPA25_RS16780
2. Aspartate 1-Decarboxylase (ASP1DC), EC 4.1.1.11, 4.1.1.15
   L-aspartate + H+ → beta-alanine + CO2  (cytosol)
   Genes: 1005500.3.5241.peg

Transport, extracellular
1. Benzamide diffusion extracellular to periplasm (BZAMtex)
   Benzamide [extracellular space] ⇌ Benzamide [periplasm]

Biosynthesis of siderophore group nonribosomal peptides
1. isochorismatase (ICHORT), EC 3.3.2.1
   H2O + Isochorismate → 2,3-Dihydro-2,3-dihydroxybenzoate + Pyruvate  (cytosol)
   Genes: ECPA25_RS22835
2. 2,3-dihydro-2,3-dihydroxybenzoate dehydrogenase (DHBD), EC 1.3.1.28
   2,3-Dihydro-2,3-dihydroxybenzoate + NAD+ ⇌ 2,3-Dihydroxybenzoate + H+ + NADH  (cytosol)
   Genes: ECPA25_RS22830

Nucleotide sugar metabolism
1. Glucose-1-Phosphate Thymidylyltransferase (G1PTT), EC 2.7.7.24
   dTTP + D-Glucose 1-phosphate + H+ → dTDP-glucose(2-) + Diphosphate  (cytosol)
   Genes: ECPA25_RS04035
2. DTDPglucose 4, 6-Dehydratase (TDPGDH), EC 4.2.1.46
   dTDP-glucose(2-) → dTDP-4-dehydro-6-deoxy-alpha-D-glucose(2-) + H2O  (cytosol)
   Genes: ECPA25_RS04040

Heparan sulfate degradation
1. B-galactosidase (Lactulose) (GALASE_LACTL)
   H2O + Lactulose → D-Fructose + D-Galactose  (cytosol)
   Genes: 1005500.3.284_12.peg or 1005500.3.3686_12.peg

tRNA Charging
1. glutamyl-tRNA reductase (GLUTRR), EC 1.2.1.70
   L-Glutamyl-tRNA(Glu) + H+ + NADPH → L-Glutamate 1-semialdehyde + NADP+ + tRNA (Glu)  (cytosol)
   Genes: ECPA25_RS18280
2. Glutamyl-tRNA synthetase (GLUTRS), EC 6.1.1.17
   ATP + L-glutamate + tRNA (Glu) → AMP + L-Glutamyl-tRNA(Glu) + Diphosphate  (cytosol)
   Genes: ECPA25_RS10950

Miscellaneous
1. Carboxylic Acid Dissociation (H2CO3D), EC 4.2.1.1
   CO2 + H2O ⇌ H+ + Bicarbonate  (cytosol)
   Genes: ECPA25_RS00370 or ECPA25_RS24035

Squalene and cholesterol synthesis
1. Isopentenyl-Diphosphate D-Isomerase (IPDDI), EC 5.3.3.2
   Isopentenyl diphosphate ⇌ Dimethylallyl diphosphate  (cytosol)
   Genes: ECPA25_RS08645

Oxidative phosphorylation
1. Inorganic Diphosphatase (PPA), EC 3.6.1.1
   H2O + Diphosphate → H+ + 2 phosphate  (cytosol)
   Genes: ECPA25_RS01755

Lipoate metabolism
1. RE1944 (RE1944C), EC 2.3.1.65
   ATP + Lipoate ⇌ lipoyl-AMP(1-) + Diphosphate  (cytosol)
   Genes: ECPA25_RS32780

Selenoamino acid metabolism
1. Selenophosphate Synthase (SELNPS), EC 2.7.9.3
   ATP + H2O + Selenide → AMP + phosphate + Selenophosphate  (cytosol)
   Genes: ECPA25_RS15165

Naphthalene degradation
1. Acetyl-CoA:acetoacetyl-CoA transferase, alpha subunit (EC 2.8.3.8) (SNCOAT), EC 2.8.3.-
   Naphthyl-2-methyl-succinic acid + Succinyl-CoA ⇌ Naphthyl-2-methyl-succinyl-CoA + Succinate  (cytosol)
   Genes: ECPA25_RS15515 and ECPA25_RS15515